AGORA2 Staphylococcus aureus A8117: Vitamin B12 metabolism
Organism: Staphylococcus aureus A8117
11 reactions and 3 genes.

- ATP + Cobinamide + proton ⇌ Adenosyl cobinamide + triphosphate(5-) in the cytosol. Cobinamide adenyltransferase (EC 2.5.1.17), no gene assigned.
- Adenosyl cobinamide + ATP → Adenosyl cobinamide phosphate + ADP + proton in the cytosol. Adenosyl cobinamide kinase (EC 2.7.1.156), no gene assigned.
- Adenosyl cobinamide phosphate + GTP + proton → Adenosine-GDP-cobinamide + Diphosphate in the cytosol. Adenosyl cobinamide phosphate guanyltransferase (EC 2.7.1.156), no gene assigned.
- Adenosine-GDP-cobinamide + N1-(alpha-D-ribosyl)-5,6-dimethylbenzimidazole → Adenosylcobalamin + GMP + proton in the cytosol. Adenosylcobalamin 5-phosphate synthase (EC 3.1.3.73), no gene assigned.
- ATP + Cob(I)alamin + proton ⇌ Adenosylcobalamin + triphosphate(5-) in the cytosol. cob(I)alamin adenosyltransferase (EC 2.5.1.17), no gene assigned.
- 2 S-Adenosyl-L-methionine + Coproporphyrinogen III → 2 Carbon dioxide + 2 5-Deoxyadenosine + 2 L-methionine + Protoporphyrinogen IX in the cytosol. Oxygen Independent coproporphyrinogen-III oxidase (EC 1.3.99.22), no gene assigned.
- N1-(5-Phospho-alpha-D-ribosyl)-5,6-dimethylbenzimidazole + Water → hydrogenphosphate + N1-(alpha-D-ribosyl)-5,6-dimethylbenzimidazole in the cytosol. alpha-ribazole 5-phosphate phosphatase (EC 3.1.3.-), no gene assigned.
- S-Adenosyl-L-methionine + Uroporphyrinogen III ⇌ S-Adenosyl-L-homocysteine + proton + Precorrin 1 in the cytosol. S adenosyl L methionine uroporphyrinogen III C methyltransferase, encoded by SGAG_RS10125.
- S-Adenosyl-L-methionine + Precorrin 1 ⇌ S-Adenosyl-L-homocysteine + dihydrosirohydrochlorin in the cytosol. S adenosyl L methionine precorrin 1 C methyltransferase, encoded by SGAG_RS10125.
- dihydrosirohydrochlorin + Nicotinamide adenine dinucleotide → proton + Nicotinamide adenine dinucleotide - reduced + sirohydrochlorin in the cytosol. sirohydrochlorin dehydrogenase (NAD) (EC 1.3.1.76, 2.1.1.107), encoded by 553574.3.1187_2.peg or 553574.3.2190_1.peg.
- Fe2+ + sirohydrochlorin → 3 proton + Siroheme in the cytosol. sirohydrochlorin ferrochelatase (EC 2.1.1.107, 1.3.1.76, 4.99.1.4), no gene assigned.